Path2Models BMID000000141065: D-Glutamine and D-glutamate metabolism
Organism: Enterobacter cloacae EcWSU1
7 reactions and 18 genes.
The model assigns no subsystems; reactions are grouped by the KEGG pathway of their KEGG reaction, so a group may be only a fragment of its pathway. Arrows are two-way because the pipeline did not curate directions.

1. L-Glutamine amidohydrolase (MNXR32746_i), EC 1.4.1.13, 1.4.7.1, 3.5.1.2, 3.5.1.38, 4.3.3.6, 6.3.5.4, 6.3.5.5
   H2O + L-glutamine zwitterion <=> NH4(+) + L-glutamate  (intracellular)
   Genes: EcWSU1_02184 or EcWSU1_04488 or MetaCyc_GHCE_678_MONOMER or MetaCyc_GHCE_679_MONOMER or MetaCyc_GHCE_1274_MONOMER or MetaCyc_GHCE_2232_MONOMER or MetaCyc_GHCE_4108_MONOMER or MetaCyc_GHCE_4109_MONOMER

2. L-Glutamate:NADP+ oxidoreductase (deaminating) (MNXR33333_i), EC 1.4.1.13, 1.4.1.2, 1.4.1.3, 1.4.1.4
   H2O + NADP(+) + L-glutamate <=> H(+) + NH4(+) + 2-oxoglutarate + NADPH  (intracellular)
   Genes: EcWSU1_01768 or EcWSU1_04026 or EcWSU1_04027 or MetaCyc_GHCE_1814_MONOMER or MetaCyc_GHCE_4108_MONOMER or MetaCyc_GHCE_4109_MONOMER

3. L-glutamate:NAD+ oxidoreductase (deaminating) (MNXR32818_i), EC 1.4.1.2, 1.4.1.3, 1.4.1.4
   H2O + NAD(+) + L-glutamate <=> H(+) + NADH(2-) + NH4(+) + 2-oxoglutarate  (intracellular)
   Genes: EcWSU1_01768 or EcWSU1_04026 or EcWSU1_04027

4. D-Glutamine amidohydrolase (MNXR6613_i), EC 3.5.1.2, 3.5.1.35, 3.5.1.38
   NH4(+) + D-glutamate <=> D-glutamine + H2O  (intracellular)
   Genes: EcWSU1_02184

5. glutamate racemase (MNXR31606_i), EC 5.1.1.3
   L-glutamate <=> D-glutamate  (intracellular)
   Genes: EcWSU1_04404 or MetaCyc_GHCE_4508_MONOMER

6. UDP-N-acetylmuramoyl-L-alanine:D-glutamate ligase(ADP-forming) (MNXR5205_i), EC 6.3.2.9
   H(+) + ADP + phosphate + UDP-N-acetylmuramoyl-L-alanyl-D-glutamate(4-) <=> UDP-N-acetylmuramoyl-L-alaninate(3-) + ATP + D-glutamate  (intracellular)
   Genes: EcWSU1_00701 or MetaCyc_GHCE_722_MONOMER

7. UDP-N-acetylmuramate:L-alanine ligase (ADP-forming) (MNXR55986_i), EC 6.3.2.8
   H(+) + UDP-N-acetylmuramoyl-L-alaninate(3-) + ADP + phosphate <=> ATP + L-alanine zwitterion + UDP-N-acetyl-alpha-D-muramate  (intracellular)
   Genes: EcWSU1_00704 or MetaCyc_GHCE_725_MONOMER

Genes: EcWSU1_01768, EcWSU1_04026, EcWSU1_04027, MetaCyc_GHCE_1814_MONOMER, MetaCyc_GHCE_4108_MONOMER, MetaCyc_GHCE_4109_MONOMER, EcWSU1_02184, EcWSU1_04488, MetaCyc_GHCE_678_MONOMER, MetaCyc_GHCE_679_MONOMER, MetaCyc_GHCE_1274_MONOMER, MetaCyc_GHCE_2232_MONOMER, EcWSU1_00704, MetaCyc_GHCE_725_MONOMER, EcWSU1_00701, MetaCyc_GHCE_722_MONOMER, EcWSU1_04404, MetaCyc_GHCE_4508_MONOMER